# De Novo Triacylglycerol Biosynthesis TG(i-20:0/21:0/a-21:0) (PW149312)

Organism: Mus musculus
Category: Metabolic
Propagated by homology from PW041047

## Summary
A triglyceride (TG, triacylglycerol, TAG, or triacylglyceride) is an ester derived from glycerol and three fatty acids. Triglycerides are the main constituents of body fat in humans and other animals, as well as vegetable fat. They are also present in the blood to enable the bidirectional transference of adipose fat and blood glucose from the liver, and are a major component of human skin oils. (Wikipedia) De novo biosynthesis of triglycerides is also known as the phosphatidic acid pathway, and it is mainly associated with the liver and adipose tissue. All membrane-localized enzymes are coloured dark green in the image. First, dihydroxyacetone phosphate (or glycerone phosphate) from glycolysis is used by the cytosolic enzyme glycerol-3-phosphate dehydrogenase [NAD(+)] to synthesize sn-glycerol 3-phosphate. Second, the mitochondrial outer membrane enzyme glycerol-3-phosphate acyltransferase esterifies an acyl-group to the sn-1 position of sn-glycerol 3-phosphate to form 1-acyl-sn-glycerol 3-phosphate (lysophosphatidic acid or LPA). The next three steps are localized to the endoplasmic reticulum membrane. The enzyme 1-acyl-sn-glycerol-3-phosphate acyltransferase converts LPA into phosphatidic acid (1,2-diacyl-sn-glycerol 3-phosphate) by esterifying an acyl-group to the sn-2 position of the glycerol backbone. Next, magnesium-dependent phosphatidate phosphatase catalyzes the conversion of phosphatidic acid into diacylglycerol. Last, the enzyme diacylglycerol O-acyltransferase synthesizes triacylglycerol from diacylglycerol and a fatty acyl-CoA.

## Reactions among these elements
1. Dihydroxyacetone phosphate + NADH => Glycerol 3-phosphate + NAD; catalyst: Glycerol-3-phosphate dehydrogenase [NAD(+)], cytoplasmic (Gpd1)
2. Isoeicosanoyl-CoA + Glycerol 3-phosphate => Coenzyme A + LysoPA(i-20:0/0:0); catalyst: Glycerol-3-phosphate acyltransferase (Gpam)
3. LysoPA(i-20:0/0:0) + Heneicosanoyl-CoA => Coenzyme A + PA(i-20:0/21:0); catalyst: 1-Acyl-sn-glycerol-3-phosphate acyltransferase
4. PA(i-20:0/21:0) + Water => DG(i-20:0/21:0/0:0) + Phosphate; catalyst: Phosphatidate phosphatase
5. DG(i-20:0/21:0/0:0) + Anteisoheneicosanoyl-CoA => TG(i-20:0/21:0/a-21:0) + Coenzyme A; catalyst: Diacylglycerol O-acyltransferase

## Proteins
Glycerol-3-phosphate dehydrogenase [NAD(+)], cytoplasmic (Gpd1, P13707)

## Metabolites
Anteisoheneicosanoyl-CoA; Coenzyme A; DG(i-20:0/21:0/0:0); Dihydroxyacetone phosphate; Glycerol 3-phosphate; Heneicosanoyl-CoA; Hydrogen Ion; Isoeicosanoyl-CoA; LysoPA(i-20:0/0:0); NAD; NADH; PA(i-20:0/21:0); Phosphate; TG(i-20:0/21:0/a-21:0); Water